One subsystem of bin44.fa_assembly.RAST.mdl (vicru93/Community-scale-metabolic-modelling-in-AD), a genome-scale metabolic model of an organism or community that the file does not name: 75 reactions and 14 genes.
The model file names no subsystems; reactions are grouped by the subsystem or pathway that their identifiers have in BiGG, VMH, KEGG or MetaCyc, so a group may be only a fragment of its pathway.

1. Lysophospholipase L1 (2-acylglycerophosphoethanolamine, n-C16:1) (periplasm), EC 3.1.1.5
   H2O + 1-Acyl-sn-glycero-3-phosphoethanolamine hexadec-9-enoyl <=> H+ + Glycerophosphoethanolamine + hexadecenoate  (cytosol)
   Genes: bin44.fa_assembly.RAST.CDS.1623
   MetaNetX MNXR142314

2. Lysophospholipase L2 (2-acylglycerophosphoethanolamine, n-C12:0), EC 3.1.1.5
   H2O + 2-Acyl-sn-glycero-3-phosphoethanolamine dodecanoyl <=> H+ + Glycerophosphoethanolamine + ddca  (cytosol)
   Genes: bin44.fa_assembly.RAST.CDS.1623
   MetaNetX MNXR142324

3. Lysophospholipase L1 (2-acylglycerophosphoethanolamine, n-C18:1) (periplasm), EC 3.1.1.5
   H2O + L-2-Lysophosphatidylethanolamine <=> H+ + Glycerophosphoethanolamine + octadecenoate  (cytosol)
   Genes: bin44.fa_assembly.RAST.CDS.1623
   MetaNetX MNXR142316

4. Lysophospholipase L2 (2-acylglycerophosphoethanolamine, n-C16:0), EC 3.1.1.5
   H2O + 2-Acyl-sn-glycero-3-phosphoethanolamine (n-C16:0) <=> H+ + Palmitate + Glycerophosphoethanolamine  (cytosol)
   Genes: bin44.fa_assembly.RAST.CDS.1623
   MetaNetX MNXR142327

5. Lysophospholipase L1 (2-acylglycerophosphotidate, n-C16:0) (periplasm), EC 3.1.1.5
   H2O + 1-hexadecanoyl-sn-glycerol 3-phosphate <=> 2 H+ + Glycerol-3-phosphate + Palmitate  (cytosol)
   Genes: bin44.fa_assembly.RAST.CDS.1623
   MetaNetX MNXR101144

6. Lysophospholipase L2 (2-acylglycerophosphotidate, n-C12:0), EC 3.1.1.5
   H2O + 2-dodecanoyl-sn-glycerol 3-phosphate <=> 2 H+ + Glycerol-3-phosphate + ddca  (cytosol)
   Genes: bin44.fa_assembly.RAST.CDS.1623
   MetaNetX MNXR135861

7. Lysophospholipase L1 (2-acylglycerophosphotidate, n-C12:0) (periplasm), EC 3.1.1.5
   H2O + 1-dodecanoyl-sn-glycerol 3-phosphate <=> H+ + Glycerol-3-phosphate + ddca  (cytosol)
   Genes: bin44.fa_assembly.RAST.CDS.1623
   MetaNetX MNXR135842

8. Lysophospholipase L2 (2-acylglycerophosphotidate, n-C18:1), EC 3.1.1.5
   H2O + 2-octadec-11-enoyl-sn-glycerol 3-phosphate <=> 2 H+ + Glycerol-3-phosphate + octadecenoate  (cytosol)
   Genes: bin44.fa_assembly.RAST.CDS.1623
   MetaNetX MNXR135865

9. Lysophospholipase L1 (2-acylglycerophosphotidate, n-C18:1) (periplasm), EC 3.1.1.5
   H2O + 1-octadec-11-enoyl-sn-glycerol 3-phosphate <=> 2 H+ + Glycerol-3-phosphate + octadecenoate  (cytosol)
   Genes: bin44.fa_assembly.RAST.CDS.1623
   MetaNetX MNXR135846

10. Phosphatidylglycerol synthase (n-C16:0), EC 2.7.8.5
   Glycerol-3-phosphate + CDP-1,2-dihexadecanoylglycerol <=> CMP + Phosphatidylglycerophosphate dihexadecanoyl  (cytosol)
   Genes: bin44.fa_assembly.RAST.CDS.56_mRNA and bin44.fa_assembly.RAST.CDS.1678 and bin44.fa_assembly.RAST.CDS.1678_mRNA and bin44.fa_assembly.RAST.CDS.56
   MetaNetX MNXR102592

11. Phosphatidylglycerol synthase (n-C18:1), EC 2.7.8.5
   Glycerol-3-phosphate + CDP-1,2-dioctadec-11-enoylglycerol <=> CMP + Phosphatidylglycerophosphate dioctadec-11-enoyl  (cytosol)
   Genes: bin44.fa_assembly.RAST.CDS.56_mRNA and bin44.fa_assembly.RAST.CDS.1678 and bin44.fa_assembly.RAST.CDS.1678_mRNA and bin44.fa_assembly.RAST.CDS.56
   MetaNetX MNXR135940

12. Lysophospholipase L2 (2-acylglycerophosphotidate, n-C18:0), EC 3.1.1.5
   H2O + 2-octadecanoyl-sn-glycerol 3-phosphate <=> 2 H+ + Glycerol-3-phosphate + ocdca  (cytosol)
   Genes: bin44.fa_assembly.RAST.CDS.1623
   MetaNetX MNXR101167

13. Lysophospholipase L1 (2-acylglycerophosphotidate, n-C18:0) (periplasm), EC 3.1.1.5
   H2O + 1-octadecanoyl-sn-glycerol 3-phosphate <=> H+ + Glycerol-3-phosphate + ocdca  (cytosol)
   Genes: bin44.fa_assembly.RAST.CDS.1623
   MetaNetX MNXR101146

14. Lysophospholipase L2 (2-acylglycerophosphotidate, n-C16:1), EC 3.1.1.5
   H2O + 2-hexadec-9-enoyl-sn-glycerol 3-phosphate <=> 2 H+ + Glycerol-3-phosphate + hexadecenoate  (cytosol)
   Genes: bin44.fa_assembly.RAST.CDS.1623
   MetaNetX MNXR135864

15. glycerol-3-phosphate acyltransferase (C12:0), EC 2.3.1.15
   Glycerol-3-phosphate + Dodecanoyl-ACP => ACP + 1-dodecanoyl-sn-glycerol 3-phosphate  (cytosol)
   Genes: bin44.fa_assembly.RAST.CDS.1764 and bin44.fa_assembly.RAST.CDS.1764_mRNA
   MetaNetX MNXR135825

16. 1-tetradecanoyl-sn-glycerol 3-phosphate O-acyltransferase (n-C12:0), EC 2.3.1.51
   H+ + Dodecanoyl-ACP + 1-dodecanoyl-sn-glycerol 3-phosphate => ACP + 1,2-didodecanoyl-sn-glycerol 3-phosphate  (cytosol)
   Genes: bin44.fa_assembly.RAST.CDS.1451
   MetaNetX MNXR135724

17. CDP-diacylglycerol synthetase (n-C12:0), EC 2.7.7.41
   CTP + 1,2-didodecanoyl-sn-glycerol 3-phosphate => PPi + H+ + CDP-1,2-didodecanoylglycerol  (cytosol)
   Genes: bin44.fa_assembly.RAST.CDS.2058 and bin44.fa_assembly.RAST.CDS.2058_mRNA
   MetaNetX MNXR97154

18. Phosphatidylglycerol synthase (n-C12:0), EC 2.7.8.5
   Glycerol-3-phosphate + CDP-1,2-didodecanoylglycerol <=> CMP + Phosphatidylglycerophosphate didodecanoyl  (cytosol)
   Genes: bin44.fa_assembly.RAST.CDS.56_mRNA and bin44.fa_assembly.RAST.CDS.1678 and bin44.fa_assembly.RAST.CDS.1678_mRNA and bin44.fa_assembly.RAST.CDS.56
   MetaNetX MNXR135937

19. Phosphatidylglycerol synthase (n-C18:0), EC 2.7.8.5
   Glycerol-3-phosphate + CDP-1,2-dioctadecanoylglycerol <=> CMP + Phosphatidylglycerophosphate dioctadecanoyl  (cytosol)
   Genes: bin44.fa_assembly.RAST.CDS.56_mRNA and bin44.fa_assembly.RAST.CDS.1678 and bin44.fa_assembly.RAST.CDS.1678_mRNA and bin44.fa_assembly.RAST.CDS.56
   MetaNetX MNXR102595

20. phosphatidylglycerol phosphate phosphatase (n-C18:0), EC 3.1.3.27
   H2O + Phosphatidylglycerophosphate dioctadecanoyl => Phosphate + H+ + Phosphatidylglycerol dioctadecanoyl  (cytosol)
   MetaNetX MNXR102566

21. Lysophospholipase L2 (2-acylglycerophosphotidate, n-C16:0), EC 3.1.1.5
   H2O + 2-hexadecanoyl-sn-glycerol 3-phosphate <=> 2 H+ + Glycerol-3-phosphate + Palmitate  (cytosol)
   Genes: bin44.fa_assembly.RAST.CDS.1623
   MetaNetX MNXR101165

22. Phosphatidylglycerol synthase (n-C14:1), EC 2.7.8.5
   Glycerol-3-phosphate + CDP-1,2-ditetradec-7-enoylglycerol <=> CMP + Phosphatidylglycerophosphate ditetradec-7-enoyl  (cytosol)
   Genes: bin44.fa_assembly.RAST.CDS.56_mRNA and bin44.fa_assembly.RAST.CDS.1678 and bin44.fa_assembly.RAST.CDS.1678_mRNA and bin44.fa_assembly.RAST.CDS.56
   MetaNetX MNXR135939

23. CTP:sn-glycerol-3-phosphate cytidylyltransferase, EC 2.7.7.39
   CTP + Glycerol-3-phosphate => PPi + CDPglycerol  (cytosol)
   Genes: bin44.fa_assembly.RAST.CDS.2223 and bin44.fa_assembly.RAST.CDS.2223_mRNA
   Rhea 13362, 13364; KEGG R00856; MetaNetX MNXR99872

24. Lysophospholipase L2 (2-acylglycerophosphotidate, n-C14:0), EC 3.1.1.5
   H2O + 2-tetradecanoyl-sn-glycerol 3-phosphate <=> 2 H+ + Glycerol-3-phosphate + Myristic acid  (cytosol)
   Genes: bin44.fa_assembly.RAST.CDS.1623
   MetaNetX MNXR135862

25. Glycerophosphodiester phosphodiesterase (Glycerophosphoserine), EC 3.1.4.46
   H2O + Glycerophosphoserine <=> L-Serine + H+ + Glycerol-3-phosphate  (cytosol)
   Genes: bin44.fa_assembly.RAST.CDS.801_mRNA and bin44.fa_assembly.RAST.CDS.801
   Rhea 29876; MetaNetX MNXR100412

26. Phosphatidylserine syntase (n-C18:0), EC 2.7.8.8
   L-Serine + CDP-1,2-dioctadecanoylglycerol => CMP + 2 H+ + phosphatidylserine dioctadecanoyl  (cytosol)
   MetaNetX MNXR103271

27. Phosphatidylserine decarboxylase (n-C18:0), EC 4.1.1.65
   phosphatidylserine dioctadecanoyl + 2 H+ => CO2 + phosphatidylethanolamine dioctadecanoyl  (cytosol)
   MetaNetX MNXR103234

28. glycerol-3-phosphate acyltransferase (C14:1), EC 2.3.1.15
   2 H+ + Glycerol-3-phosphate + Tetradecenoyl-ACP => ACP + 1-tetradec-7-enoyl-sn-glycerol 3-phosphate  (cytosol)
   Genes: bin44.fa_assembly.RAST.CDS.1764 and bin44.fa_assembly.RAST.CDS.1764_mRNA
   MetaNetX MNXR135826

29. Lysophospholipase L1 (2-acylglycerophosphotidate, n-C14:1) (periplasm), EC 3.1.1.5
   H2O + 1-tetradec-7-enoyl-sn-glycerol 3-phosphate => 2 H+ + Glycerol-3-phosphate + tetradecenoate  (cytosol)
   Genes: bin44.fa_assembly.RAST.CDS.1623
   MetaNetX MNXR135844

30. Phosphatidylglycerol synthase (n-C14:0), EC 2.7.8.5
   Glycerol-3-phosphate + CDP-1,2-ditetradecanoylglycerol <=> CMP + Phosphatidylglycerophosphate ditetradecanoyl  (cytosol)
   Genes: bin44.fa_assembly.RAST.CDS.56_mRNA and bin44.fa_assembly.RAST.CDS.1678 and bin44.fa_assembly.RAST.CDS.1678_mRNA and bin44.fa_assembly.RAST.CDS.56
   MetaNetX MNXR135938

31. glycerol-3-phosphate acyltransferase (C16:0), EC 2.3.1.15
   2 H+ + Glycerol-3-phosphate + Palmitoyl-ACP => ACP + 1-hexadecanoyl-sn-glycerol 3-phosphate  (cytosol)
   Genes: bin44.fa_assembly.RAST.CDS.1764 and bin44.fa_assembly.RAST.CDS.1764_mRNA
   MetaNetX MNXR135827

32. 1-hexadecanoyl-sn-glycerol 3-phosphate O-acyltransferase (n-C16:0), EC 2.3.1.51
   H+ + Palmitoyl-ACP + 1-hexadecanoyl-sn-glycerol 3-phosphate => ACP + 1,2-dihexadecanoyl-sn-glycerol 3-phosphate  (cytosol)
   Genes: bin44.fa_assembly.RAST.CDS.1451
   MetaNetX MNXR135726

33. CDP-diacylglycerol synthetase (n-C16:0), EC 2.7.7.41
   CTP + 1,2-dihexadecanoyl-sn-glycerol 3-phosphate => PPi + H+ + CDP-1,2-dihexadecanoylglycerol  (cytosol)
   Genes: bin44.fa_assembly.RAST.CDS.2058 and bin44.fa_assembly.RAST.CDS.2058_mRNA
   MetaNetX MNXR97157

34. Lysophospholipase L1 (2-acylglycerophosphotidate, n-C16:1) (periplasm), EC 3.1.1.5
   H2O + 1-hexadec-9-enoyl-sn-glycerol 3-phosphate <=> 2 H+ + Glycerol-3-phosphate + hexadecenoate  (cytosol)
   Genes: bin44.fa_assembly.RAST.CDS.1623
   MetaNetX MNXR135845

35. Lysophospholipase L1 (2-acylglycerophosphotidate, n-C14:0) (periplasm), EC 3.1.1.5
   H2O + 1-tetradecanoyl-sn-glycerol 3-phosphate <=> H+ + Glycerol-3-phosphate + Myristic acid  (cytosol)
   Genes: bin44.fa_assembly.RAST.CDS.1623
   MetaNetX MNXR135843

36. Phosphatidylglycerol synthase (n-C16:1), EC 2.7.8.5
   Glycerol-3-phosphate + CDP-1,2-dihexadec-9-enoylglycerol <=> CMP + Phosphatidylglycerophosphate dihexadec-9-enoyl  (cytosol)
   Genes: bin44.fa_assembly.RAST.CDS.56_mRNA and bin44.fa_assembly.RAST.CDS.1678 and bin44.fa_assembly.RAST.CDS.1678_mRNA and bin44.fa_assembly.RAST.CDS.56
   MetaNetX MNXR102594

37. Lysophospholipase L2 (2-acylglycerophosphoethanolamine, n-C14:0), EC 3.1.1.5
   H2O + 2-Acyl-sn-glycero-3-phosphoethanolamine tetradecanoyl <=> H+ + Glycerophosphoethanolamine + Myristic acid  (cytosol)
   Genes: bin44.fa_assembly.RAST.CDS.1623
   MetaNetX MNXR142325

38. Lysophospholipase L2 (2-acylglycerophosphoethanolamine, n-C18:1), EC 3.1.1.5
   H2O + 2-Acyl-sn-glycero-3-phosphoethanolamine octadec-11-enoyl <=> H+ + Glycerophosphoethanolamine + octadecenoate  (cytosol)
   Genes: bin44.fa_assembly.RAST.CDS.1623
   MetaNetX MNXR142330

39. Lysophospholipase L2 (2-acylglycerophosphoethanolamine, n-C18:0), EC 3.1.1.5
   H2O + 2-Acyl-sn-glycero-3-phosphoethanolamine (n-C18:0) <=> H+ + Glycerophosphoethanolamine + ocdca  (cytosol)
   Genes: bin44.fa_assembly.RAST.CDS.1623
   MetaNetX MNXR142329

40. Lysophospholipase L1 (2-acylglycerophosphoethanolamine, n-C14:0) (periplasm), EC 3.1.1.5
   H2O + 1-Acyl-sn-glycero-3-phosphoethanolamine tetradecanoyl <=> H+ + Glycerophosphoethanolamine + Myristic acid  (cytosol)
   Genes: bin44.fa_assembly.RAST.CDS.1623
   MetaNetX MNXR142311

41. Lysophospholipase L1 (2-acylglycerophosphoethanolamine, n-C12:0) (periplasm), EC 3.1.1.5
   H2O + 1-Acyl-sn-glycero-3-phosphoethanolamine dodecanoyl <=> H+ + Glycerophosphoethanolamine + ddca  (cytosol)
   Genes: bin44.fa_assembly.RAST.CDS.1623
   MetaNetX MNXR142310

42. sn-Glycero-3-phosphoethanolamine glycerophosphohydrolase, EC 3.1.4.46, 3.1.4.2
   H2O + Glycerophosphoethanolamine => H+ + Glycerol-3-phosphate + Aminoethanol  (cytosol)
   Genes: bin44.fa_assembly.RAST.CDS.801_mRNA and bin44.fa_assembly.RAST.CDS.801
   Rhea 29322; KEGG R01470; MetaNetX MNXR100411, MNXR141883

43. Lysophospholipase L1 (2-acylglycerophosphoethanolamine, n-C16:0) (periplasm), EC 3.1.1.5
   H2O + 1-Acyl-sn-glycero-3-phosphoethanolamine hexadecanoyl <=> H+ + Palmitate + Glycerophosphoethanolamine  (cytosol)
   Genes: bin44.fa_assembly.RAST.CDS.1623
   MetaNetX MNXR142313

44. Lysophospholipase L1 (2-acylglycerophosphoglycerol, n-C16:0) (periplasm), EC 3.1.1.5
   H2O + 1-Acyl-sn-glycero-3-phosphoglycerol hexadecanoyl <=> H+ + Palmitate + Glycerophosphoglycerol  (cytosol)
   Genes: bin44.fa_assembly.RAST.CDS.1623
   MetaNetX MNXR135857

45. Lysophospholipase L2 (2-acylglycerophosphoglycerol, n-C16:0), EC 3.1.1.5
   H2O + 2-Acyl-sn-glycero-3-phosphoglycerol hexadecanoyl <=> H+ + Palmitate + Glycerophosphoglycerol  (cytosol)
   Genes: bin44.fa_assembly.RAST.CDS.1623
   MetaNetX MNXR135888

46. Glycerophosphodiester phosphodiesterase (Glycerophosphoglycerol), EC 3.1.4.46
   H2O + Glycerophosphoglycerol => H+ + Glycerol-3-phosphate + Glycerol  (cytosol)
   Genes: bin44.fa_assembly.RAST.CDS.801_mRNA and bin44.fa_assembly.RAST.CDS.801
   Rhea 29908; MetaNetX MNXR100413

47. Lysophospholipase L1 (2-acylglycerophosphoglycerol, n-C16:1) (periplasm), EC 3.1.1.5
   H2O + 1-Acyl-sn-glycero-3-phosphoglycerol hexadec-9-enoyl <=> H+ + Glycerophosphoglycerol + hexadecenoate  (cytosol)
   Genes: bin44.fa_assembly.RAST.CDS.1623
   MetaNetX MNXR135858

48. Lysophospholipase L2 (2-acylglycerophosphoglycerol, n-C12:0), EC 3.1.1.5
   H2O + 2-Acyl-sn-glycero-3-phosphoglycerol dodecanoyl <=> H+ + ddca + Glycerophosphoglycerol  (cytosol)
   Genes: bin44.fa_assembly.RAST.CDS.1623
   MetaNetX MNXR135885

49. Lysophospholipase L1 (2-acylglycerophosphoglycerol, n-C12:0) (periplasm), EC 3.1.1.5
   H2O + 1-Acyl-sn-glycero-3-phosphoglycerol dodecanoyl <=> H+ + ddca + Glycerophosphoglycerol  (cytosol)
   Genes: bin44.fa_assembly.RAST.CDS.1623
   MetaNetX MNXR135854

50. Lysophospholipase L1 (2-acylglycerophosphoglycerol, n-C18:0) (periplasm), EC 3.1.1.5
   H2O + 1-Acyl-sn-glycero-3-phosphoglycerol octadecanoyl <=> H+ + ocdca + Glycerophosphoglycerol  (cytosol)
   Genes: bin44.fa_assembly.RAST.CDS.1623
   MetaNetX MNXR135859

51. Lysophospholipase L2 (2-acylglycerophosphoglycerol, n-C18:0), EC 3.1.1.5
   H2O + 2-Acyl-sn-glycero-3-phosphoglycerol octadecanoyl <=> H+ + ocdca + Glycerophosphoglycerol  (cytosol)
   Genes: bin44.fa_assembly.RAST.CDS.1623
   MetaNetX MNXR135890

52. Lysophospholipase L1 (2-acylglycerophosphoglycerol, n-C14:1) (periplasm), EC 3.1.1.5
   H2O + 1-Acyl-sn-glycero-3-phosphoglycerol tetradec-7-enoyl <=> H+ + Glycerophosphoglycerol + tetradecenoate  (cytosol)
   Genes: bin44.fa_assembly.RAST.CDS.1623
   MetaNetX MNXR135856

53. Lysophospholipase L2 (2-acylglycerophosphoglycerol, n-C14:0), EC 3.1.1.5
   H2O + 2-Acyl-sn-glycero-3-phosphoglycerol tetradecanoyl <=> H+ + Glycerophosphoglycerol + Myristic acid  (cytosol)
   Genes: bin44.fa_assembly.RAST.CDS.1623
   MetaNetX MNXR135886

54. Lysophospholipase L2 (2-acylglycerophosphoglycerol, n-C18:1), EC 3.1.1.5
   H2O + 2-Acyl-sn-glycero-3-phosphoglycerol octadec-11-enoyl <=> H+ + Glycerophosphoglycerol + octadecenoate  (cytosol)
   Genes: bin44.fa_assembly.RAST.CDS.1623
   MetaNetX MNXR135891

55. Lysophospholipase L1 (2-acylglycerophosphoglycerol, n-C14:0) (periplasm), EC 3.1.1.5
   H2O + 1-Acyl-sn-glycero-3-phosphoglycerol tetradecanoyl <=> H+ + Glycerophosphoglycerol + Myristic acid  (cytosol)
   Genes: bin44.fa_assembly.RAST.CDS.1623
   MetaNetX MNXR135855

56. Lysophospholipase L1 (2-acylglycerophosphoglycerol, n-C18:1) (periplasm), EC 3.1.1.5
   H2O + 1-Acyl-sn-glycero-3-phosphoglycerol octadec-11-enoyl <=> H+ + Glycerophosphoglycerol + octadecenoate  (cytosol)
   Genes: bin44.fa_assembly.RAST.CDS.1623
   MetaNetX MNXR135860

57. Lysophospholipase L2 (2-acylglycerophosphoglycerol, n-C16:1), EC 3.1.1.5
   H2O + 2-Acyl-sn-glycero-3-phosphoglycerol hexadec-9-enoyl <=> H+ + Glycerophosphoglycerol + hexadecenoate  (cytosol)
   Genes: bin44.fa_assembly.RAST.CDS.1623
   MetaNetX MNXR135889

58. Lysophospholipase L2 (2-acylglycerophosphoethanolamine, n-C16:1), EC 3.1.1.5
   H2O + 2-Acyl-sn-glycero-3-phosphoethanolamine hexadec-9-enoyl <=> H+ + Glycerophosphoethanolamine + hexadecenoate  (cytosol)
   Genes: bin44.fa_assembly.RAST.CDS.1623
   MetaNetX MNXR142328

59. Lysophospholipase L1 (2-acylglycerophosphoethanolamine, n-C14:1) (periplasm), EC 3.1.1.5
   H2O + 1-Acyl-sn-glycero-3-phosphoethanolamine tetradec-7-enoyl <=> H+ + Glycerophosphoethanolamine + tetradecenoate  (cytosol)
   Genes: bin44.fa_assembly.RAST.CDS.1623
   MetaNetX MNXR142312

60. 1-tetradec-7-enoyl-sn-glycerol 3-phosphate O-acyltransferase (n-C14:1), EC 2.3.1.51
   H+ + Tetradecenoyl-ACP + 1-tetradec-7-enoyl-sn-glycerol 3-phosphate => ACP + 1,2-ditetradec-7-enoyl-sn-glycerol 3-phosphate  (cytosol)
   Genes: bin44.fa_assembly.RAST.CDS.1451
   MetaNetX MNXR135725

61. CDP-diacylglycerol synthetase (n-C14:1), EC 2.7.7.41
   CTP + 1,2-ditetradec-7-enoyl-sn-glycerol 3-phosphate => PPi + H+ + CDP-1,2-ditetradec-7-enoylglycerol  (cytosol)
   Genes: bin44.fa_assembly.RAST.CDS.2058 and bin44.fa_assembly.RAST.CDS.2058_mRNA
   MetaNetX MNXR97156

62. 1-tetradecanoyl-sn-glycerol 3-phosphate O-acyltransferase (n-C14:0), EC 2.3.1.51
   H+ + Myristoyl-ACP + 1-tetradecanoyl-sn-glycerol 3-phosphate => ACP + 1,2-ditetradecanoyl-sn-glycerol 3-phosphate  (cytosol)
   Genes: bin44.fa_assembly.RAST.CDS.1451
   MetaNetX MNXR120588

63. CDP-diacylglycerol synthetase (n-C14:0), EC 2.7.7.41
   CTP + 1,2-ditetradecanoyl-sn-glycerol 3-phosphate => PPi + H+ + CDP-1,2-ditetradecanoylglycerol  (cytosol)
   Genes: bin44.fa_assembly.RAST.CDS.2058 and bin44.fa_assembly.RAST.CDS.2058_mRNA
   MetaNetX MNXR97155

64. sn-Glycero-3-phosphocholine glycerophosphohydrolase, EC 3.1.4.46, 3.1.4.2
   H2O + Glycerophosphocholine => H+ + Glycerol-3-phosphate + Choline  (cytosol)
   Genes: bin44.fa_assembly.RAST.CDS.801_mRNA and bin44.fa_assembly.RAST.CDS.801
   Rhea 16064, 16062; KEGG R01030; MetaNetX MNXR141159, MNXR100410

65. Lysophospholipase L2 (2-acylglycerophosphoglycerol, n-C14:1), EC 3.1.1.5
   H2O + 2-Acyl-sn-glycero-3-phosphoglycerol tetradec-7-enoyl => H+ + Glycerophosphoglycerol + tetradecenoate  (cytosol)
   Genes: bin44.fa_assembly.RAST.CDS.1623
   MetaNetX MNXR135887

66. 1-octadec-7-enoyl-sn-glycerol 3-phosphate O-acyltransferase (n-C18:1), EC 2.3.1.51
   H+ + Octadecenoyl-ACP + 1-octadec-11-enoyl-sn-glycerol 3-phosphate => ACP + 1,2-dioctadec-11-enoyl-sn-glycerol 3-phosphate  (cytosol)
   Genes: bin44.fa_assembly.RAST.CDS.1451
   MetaNetX MNXR135729

67. CDP-diacylglycerol synthetase (n-C18:1), EC 2.7.7.41
   CTP + 1,2-dioctadec-11-enoyl-sn-glycerol 3-phosphate => PPi + H+ + CDP-1,2-dioctadec-11-enoylglycerol  (cytosol)
   Genes: bin44.fa_assembly.RAST.CDS.2058 and bin44.fa_assembly.RAST.CDS.2058_mRNA
   MetaNetX MNXR97161

68. Lysophospholipase L2 (2-acylglycerophosphoethanolamine, n-C14:1), EC 3.1.1.5
   H2O + 2-Acyl-sn-glycero-3-phosphoethanolamine tetradec-7-enoyl => H+ + Glycerophosphoethanolamine + tetradecenoate  (cytosol)
   Genes: bin44.fa_assembly.RAST.CDS.1623
   MetaNetX MNXR142326

69. 1-octadecanoyl-sn-glycerol 3-phosphate O-acyltransferase (n-C18:0), EC 2.3.1.51
   2 H+ + Octadecanoyl-ACP + 1-octadecanoyl-sn-glycerol 3-phosphate => ACP + 1,2-dioctadecanoyl-sn-glycerol 3-phosphate  (cytosol)
   Genes: bin44.fa_assembly.RAST.CDS.1451
   MetaNetX MNXR135728

70. CDP-diacylglycerol synthetase (n-C18:0), EC 2.7.7.41
   CTP + 1,2-dioctadecanoyl-sn-glycerol 3-phosphate => PPi + H+ + CDP-1,2-dioctadecanoylglycerol  (cytosol)
   Genes: bin44.fa_assembly.RAST.CDS.2058 and bin44.fa_assembly.RAST.CDS.2058_mRNA
   MetaNetX MNXR97160

71. 1-hexadec-7-enoyl-sn-glycerol 3-phosphate O-acyltransferase (n-C16:1), EC 2.3.1.51
   H+ + Hexadecenoyl-ACP + 1-hexadec-9-enoyl-sn-glycerol 3-phosphate => ACP + 1,2-dihexadec-9-enoyl-sn-glycerol 3-phosphate  (cytosol)
   Genes: bin44.fa_assembly.RAST.CDS.1451
   MetaNetX MNXR135727

72. CDP-diacylglycerol synthetase (n-C16:1), EC 2.7.7.41
   CTP + 1,2-dihexadec-9-enoyl-sn-glycerol 3-phosphate => PPi + H+ + CDP-1,2-dihexadec-9-enoylglycerol  (cytosol)
   Genes: bin44.fa_assembly.RAST.CDS.2058 and bin44.fa_assembly.RAST.CDS.2058_mRNA
   MetaNetX MNXR97159

73. Lysophospholipase L1 (2-acylglycerophosphoethanolamine, n-C18:0) (periplasm), EC 3.1.1.5
   H2O + H+ + L-2-Lysophosphatidylethanolamine => Glycerophosphoethanolamine + ocdca  (cytosol)
   Genes: bin44.fa_assembly.RAST.CDS.1623
   MetaNetX MNXR142315

74. Lysophospholipase L2 (2-acylglycerophosphotidate, n-C14:1), EC 3.1.1.5
   H2O + 2-tetradec-7-enoyl-sn-glycerol 3-phosphate => 2 H+ + Glycerol-3-phosphate + tetradecenoate  (cytosol)
   Genes: bin44.fa_assembly.RAST.CDS.1623
   MetaNetX MNXR135863

75. sn-Glycerol-3-phosphate:NAD+ 2-oxidoreductase, EC 1.1.1.8, 1.1.1.94
   NADH + H+ + Glycerone-phosphate => NAD + Glycerol-3-phosphate  (cytosol)
   Rhea 11095; KEGG R00842; MetaNetX MNXR99876

Genes: bin44.fa_assembly.RAST.CDS.1623, bin44.fa_assembly.RAST.CDS.1451, bin44.fa_assembly.RAST.CDS.2058, bin44.fa_assembly.RAST.CDS.2058_mRNA, bin44.fa_assembly.RAST.CDS.801_mRNA, bin44.fa_assembly.RAST.CDS.801, bin44.fa_assembly.RAST.CDS.56_mRNA, bin44.fa_assembly.RAST.CDS.1678, bin44.fa_assembly.RAST.CDS.1678_mRNA, bin44.fa_assembly.RAST.CDS.56, bin44.fa_assembly.RAST.CDS.1764, bin44.fa_assembly.RAST.CDS.1764_mRNA, bin44.fa_assembly.RAST.CDS.2223, bin44.fa_assembly.RAST.CDS.2223_mRNA

Subsystem: Glycerophospholipid metabolism